1681.0 (lanl/friendlyNets): Porphyrin and chlorophyll metabolism
Organism: Bifidobacterium bifidum
13 reactions and 1 gene.
The model file names no subsystems; reactions are grouped by the subsystem or pathway that their identifiers have in BiGG, VMH, KEGG or MetaCyc, so a group may be only a fragment of its pathway.

1. L-Glutamate:tRNA(Glu) ligase (AMP-forming), EC 6.1.1.17, 6.1.1.24
   tRNA-Glu + ATP + L-Glutamate -> L-Glutamyl-tRNA-Glu + PPi + AMP + H+  (cytosol)
   Genes: WP_003811622.1 or WP_003811622.1

2. 5-aminolevulinate hydro-lyase (adding 5-aminolevulinate and cyclizing; porphobilinogen-forming), EC 4.2.1.24
   2 5-Aminolevulinate -> 2 H2O + H+ + Porphobilinogen  (cytosol)

3. porphobilinogen:(4-[2-carboxyethyl]-3-[carboxymethyl]pyrrol-2-yl)methyltransferase (hydrolysing), EC 2.5.1.61, 4.3.1.8
   4 Porphobilinogen + H2O -> Hydroxymethylbilane + 4 NH3  (cytosol)

4. Hydroxymethylbilane hydro-lyase(cyclizing), EC 4.2.1.75
   Hydroxymethylbilane -> UroporphyrinogenIII + H2O  (cytosol)

5. S-Adenosyl-L-methionine:uroporphyrin-III C-methyltransferase, EC 2.1.1.107
   2 S-Adenosyl-L-methionine + UroporphyrinogenIII -> 2 S-Adenosyl-homocysteine + H+ + Precorrin 2  (cytosol)

6. S-Adenosyl-L-methionine:uroporphyrin-III C-methyltransferase, EC 1.3.1.76
   Precorrin 2 + NAD -> Sirohydrochlorin + NADH + 2 H+  (cytosol)

7. S-Adenosyl-L-methionine:uroporphyrin-III C-methyltransferase, EC 4.99.1.4
   Sirohydrochlorin + Fe2+ -> 2 H+ + Siroheme  (cytosol)

8. ATP:cobinamide Cobeta-adenosyltransferase, EC 2.5.1.17
   ATP + H+ + Cobinamide -> Triphosphate + Adenosyl cobinamide  (cytosol)

9. Adenosyl cobinamide kinase, EC 2.7.1.156
   Adenosyl cobinamide + ATP -> Adenosyl cobinamide phosphate + ADP + H+  (cytosol)

10. Adenosyl cobinamide phosphate guanyltransferase, EC 2.7.7.62
   GTP + Adenosyl cobinamide phosphate -> Adenosylcobinamide-GDP + PPi + H+  (cytosol)

11. Adenosylcobalamin 5'-phosphate synthase, EC 2.7.8.26
   alpha-Ribazole + Adenosylcobinamide-GDP -> H+ + GMP + Calomide  (cytosol)

12. Nicotinate-nucleotide:dimethylbenzimidazole phospho-D-ribosyltransferase, EC 2.4.2.21
   Nicotinate ribonucleotide + Dimethylbenzimidazole -> H+ + Niacin + alpha-Ribazole 5'-phosphate  (cytosol)

13. alpha-ribazole 5-phosphate phosphatase, EC 3.1.3.73
   alpha-Ribazole 5'-phosphate + H2O -> alpha-Ribazole + Phosphate  (cytosol)